Metabolic pathways - Trichodesmium erythraeum (part 5 of 7)
KEGG pathway ter01100
Organism: Trichodesmium erythraeum (Prokaryotes > Bacteria > Cyanobacteriota > Trichodesmium)
The steps and any description are KEGG's general ones. This genome's genes are matched to them by orthology.

Further reactions:
- UDP-3-O-(3-hydroxytetradecanoyl)-D-glucosamine <=> UDP-2,3-bis(3-hydroxytetradecanoyl)glucosamine. UDP-3-O-(3-hydroxytetradecanoyl)-D-glucosamine + (3R)-3-Hydroxytetradecanoyl-[acyl-carrier protein] <=> UDP-2,3-bis(3-hydroxytetradecanoyl)glucosamine + Acyl-carrier protein (R04550, EC 2.3.1.191). Catalysed by UDP-3-O-[3-hydroxymyristoyl] glucosamine N-acyltransferase: Tery_4825.
- UDP-2,3-bis(3-hydroxytetradecanoyl)glucosamine + Lipid X <=> Lipid A disaccharide. UDP-2,3-bis(3-hydroxytetradecanoyl)glucosamine + Lipid X <=> UDP + Lipid A disaccharide (R04606, EC 2.4.1.182). Catalysed by lipid-A-disaccharide synthase: Tery_3322.
- D-Ribulose 1,5-bisphosphate <=> 2-Phosphoglycolate + 3-Phospho-D-glycerate. D-Ribulose 1,5-bisphosphate + Oxygen <=> 3-Phospho-D-glycerate + 2-Phosphoglycolate (R03140, EC 4.1.1.39). Catalysed by ribulose-bisphosphate carboxylase large chain: Tery_4410; ribulose-bisphosphate carboxylase small chain: Tery_4408.
- 2-Phosphoglycolate <=> Glycolate. 2-Phosphoglycolate + H2O <=> Glycolate + Orthophosphate (R01334, EC 3.1.3.18). Catalysed by phosphoglycolate phosphatase: Tery_4662.
- Glycolate + Oxygen <=> Glyoxylate + Hydrogen peroxide (R00475, EC 1.1.3.15). Catalysed by glycolate dehydrogenase FAD-linked subunit: Tery_4091; glycolate dehydrogenase FAD-binding subunit: Tery_2054; glycolate dehydrogenase iron-sulfur subunit: Tery_2056.
- D-Glycerate <=> 3-Phospho-D-glycerate. ATP + D-Glycerate <=> ADP + 3-Phospho-D-glycerate (R01514, EC 2.7.1.31). Catalysed by D-glycerate 3-kinase: Tery_3799.
- Chorismate <=> 4-Hydroxybenzoate. 4-Hydroxybenzoate + Pyruvate <=> Chorismate (R01302, EC 4.1.3.40). Catalysed by chorismate lyase: Tery_3700.
- 4-Hydroxybenzoate + all-trans-Polyprenyl diphosphate <=> 4-Hydroxy-3-polyprenylbenzoate. all-trans-Polyprenyl diphosphate + 4-Hydroxybenzoate <=> 4-Hydroxy-3-polyprenylbenzoate + Diphosphate (R05000, EC 2.5.1.39). Catalysed by 4-hydroxybenzoate polyprenyltransferase: Tery_0232.
- N-Succinyl-2-L-amino-6-oxoheptanedioate <=> N-Succinyl-LL-2,6-diaminoheptanedioate. N-Succinyl-LL-2,6-diaminoheptanedioate + 2-Oxoglutarate <=> N-Succinyl-2-L-amino-6-oxoheptanedioate + L-Glutamate (R04475, EC 2.6.1.17). Catalysed by acetylornithine/N-succinyldiaminopimelate aminotransferase: Tery_2649.
- L-Leucine <=> 4-Methyl-2-oxopentanoate. L-Leucine + 2-Oxoglutarate <=> 4-Methyl-2-oxopentanoate + L-Glutamate (R01090, EC 2.6.1.42). Catalysed by branched-chain amino acid aminotransferase: Tery_0889.
- Oxaloacetate <=> L-Aspartate. L-Aspartate + 2-Oxoglutarate <=> Oxaloacetate + L-Glutamate (R00355, EC 2.6.1.1). Catalysed by aspartate aminotransferase: Tery_0293; aspartate aminotransferase: Tery_3525.
- Anthraniloyl-CoA <=> 2-Methylquinolin-4-ol. Anthraniloyl-CoA + 2 Malonyl-CoA <=> 2-Methylquinolin-4-ol + 3 CO2 + 3 CoA (R12049, EC 2.3.1.-). Catalysed by acyl carrier protein: Tery_0452.
- Indoleglycerol phosphate <=> Indole. Indoleglycerol phosphate <=> Indole + D-Glyceraldehyde 3-phosphate (R02340, EC 4.2.1.20). Catalysed by tryptophan synthase alpha chain: Tery_4493; tryptophan synthase beta chain: Tery_0581.
- D-4'-Phosphopantothenate <=> (R)-4'-Phosphopantothenoyl-L-cysteine. CTP + D-4'-Phosphopantothenate + L-Cysteine <=> CMP + Diphosphate + (R)-4'-Phosphopantothenoyl-L-cysteine (R04231, EC 6.3.2.5). Catalysed by phosphopantothenoylcysteine decarboxylase / phosphopantothenate---cysteine ligase: Tery_2643.
- (R)-4'-Phosphopantothenoyl-L-cysteine <=> Pantetheine 4'-phosphate. (R)-4'-Phosphopantothenoyl-L-cysteine <=> Pantetheine 4'-phosphate + CO2 (R03269, EC 4.1.1.36). Catalysed by phosphopantothenoylcysteine decarboxylase / phosphopantothenate---cysteine ligase: Tery_2643.
- Pantetheine 4'-phosphate <=> Dephospho-CoA. ATP + Pantetheine 4'-phosphate <=> Diphosphate + Dephospho-CoA (R03035, EC 2.7.7.3). Catalysed by pantetheine-phosphate adenylyltransferase: Tery_1572.
- Nitrogen <=> Ammonia. 16 ATP + Nitrogen + 8 Reduced ferredoxin + 8 H+ + 16 H2O <=> 16 Orthophosphate + 16 ADP + 8 Oxidized ferredoxin + 2 Ammonia + Hydrogen (R05185, EC 1.18.6.1). Catalysed by nitrogenase molybdenum-iron protein alpha chain: Tery_4137; nitrogenase iron protein NifH: Tery_4136; nitrogenase molybdenum-iron protein beta chain: Tery_4138.
- Acetate <=> Acetyl-CoA. ATP + Acetate + CoA <=> AMP + Diphosphate + Acetyl-CoA (R00235, EC 6.2.1.1). Catalysed by acetyl-CoA synthetase: Tery_2371.
- 5,10-Methylenetetrahydrofolate <=> 5-Methyltetrahydrofolate. 5-Methyltetrahydrofolate + NAD+ <=> 5,10-Methylenetetrahydrofolate + NADH + H+ (R07168, EC 1.5.1.54). Catalysed by methylenetetrahydrofolate reductase (NADH): Tery_4692.
- 3-Amino-2-oxopropyl phosphate <=> Pyridoxine phosphate. 3-Amino-2-oxopropyl phosphate + 1-Deoxy-D-xylulose 5-phosphate <=> Pyridoxine phosphate + Orthophosphate + 2 H2O (R05838, EC 2.6.99.2). Catalysed by pyridoxine 5-phosphate synthase: Tery_4177.
- Pyridoxine phosphate <=> Pyridoxal phosphate. Pyridoxine phosphate + Oxygen <=> Hydrogen peroxide + Pyridoxal phosphate (R00278, EC 1.4.3.5). Catalysed by pyridoxamine 5'-phosphate oxidase: Tery_3018.
- 2-Dehydro-3-deoxy-6-phospho-D-gluconate <=> D-Glyceraldehyde 3-phosphate + Pyruvate (R05605, EC 4.1.2.14). Catalysed by 2-dehydro-3-deoxyphosphogluconate aldolase / (4S)-4-hydroxy-2-oxoglutarate aldolase: Tery_4949.
- Thiamin monophosphate <=> Thiamine. Thiamin monophosphate + H2O <=> Thiamine + Orthophosphate (R02135, EC 3.1.3.100). Catalysed by ribosome biogenesis GTPase / thiamine phosphate phosphatase: Tery_1753.
- 2-trans,6-trans-Farnesal <=> Farnesoic acid. 2-trans,6-trans-Farnesal + NAD+ + H2O <=> Farnesoic acid + NADH + H+ (R08146, EC 1.2.1.3). Catalysed by aldehyde dehydrogenase (NAD+): Tery_2599, Tery_2652.
- 5-Amino-6-(1-D-ribitylamino)uracil <=> 5-Amino-5-(4-hydroxybenzyl)-6-(D-ribitylimino)-5,6-dihydrouracil. 5-Amino-6-(1-D-ribitylamino)uracil + L-Tyrosine + S-Adenosyl-L-methionine <=> 5-Amino-5-(4-hydroxybenzyl)-6-(D-ribitylimino)-5,6-dihydrouracil + Iminoglycine + L-Methionine + 5'-Deoxyadenosine (R12161, EC 2.5.1.147). Catalysed by 5-amino-6-(D-ribitylamino)uracil---L-tyrosine 4-hydroxyphenyl transferase: Tery_2116.
- 5-Amino-5-(4-hydroxybenzyl)-6-(D-ribitylimino)-5,6-dihydrouracil <=> 7,8-Didemethyl-8-hydroxy-5-deazariboflavin. 5-Amino-5-(4-hydroxybenzyl)-6-(D-ribitylimino)-5,6-dihydrouracil + S-Adenosyl-L-methionine <=> 7,8-Didemethyl-8-hydroxy-5-deazariboflavin + Ammonia + L-Methionine + 5'-Deoxyadenosine (R12162, EC 4.3.1.32). Catalysed by 7,8-didemethyl-8-hydroxy-5-deazariboflavin synthase: Tery_0173.
- 7,8-Diaminononanoate <=> Dethiobiotin. ATP + 7,8-Diaminononanoate + CO2 <=> ADP + Orthophosphate + Dethiobiotin (R03182, EC 6.3.3.3). Catalysed by dethiobiotin synthetase: Tery_1842.
- Starch <=> Maltodextrin. Starch + n H2O <=> (n+1) Maltodextrin (R11261, EC 3.2.1.68). Catalysed by isoamylase: Tery_1895, Tery_3430, Tery_5016.
- (2R)-O-Phospho-3-sulfolactate <=> (2R)-3-Sulfolactate. (2R)-O-Phospho-3-sulfolactate + H2O <=> (2R)-3-Sulfolactate + Orthophosphate (R05789, EC 3.1.3.71). Catalysed by 2-phosphosulfolactate phosphatase: Tery_1206.
- D-glycero-beta-D-manno-Heptose 7-phosphate <=> D-glycero-beta-D-manno-Heptose 1,7-bisphosphate. ATP + D-glycero-beta-D-manno-Heptose 7-phosphate <=> ADP + D-glycero-beta-D-manno-Heptose 1,7-bisphosphate (R05646, EC 2.7.1.167). Catalysed by D-glycero-beta-D-manno-heptose-7-phosphate kinase: Tery_3495.
- D-glycero-beta-D-manno-Heptose 1-phosphate <=> ADP-D-glycero-beta-D-manno-heptose. ATP + D-glycero-beta-D-manno-Heptose 1-phosphate <=> Diphosphate + ADP-D-glycero-beta-D-manno-heptose (R05644, EC 2.7.7.70). Catalysed by D-glycero-beta-D-manno-heptose 1-phosphate adenylyltransferase: Tery_3038.
- L-Tyrosine <=> 3-(4-Hydroxyphenyl)pyruvate. L-Tyrosine + 2-Oxoglutarate <=> 3-(4-Hydroxyphenyl)pyruvate + L-Glutamate (R00734, EC 2.6.1.1, 2.6.1.9). Catalysed by aspartate aminotransferase: Tery_0293; histidinol-phosphate aminotransferase: Tery_4690; aspartate aminotransferase: Tery_3525.
- 3-(4-Hydroxyphenyl)pyruvate <=> Homogentisate. 3-(4-Hydroxyphenyl)pyruvate + Oxygen <=> Homogentisate + CO2 (R02521, EC 1.13.11.27). Catalysed by 4-hydroxyphenylpyruvate dioxygenase: Tery_4182.
- Dephospho-CoA <=> CoA. ATP + Dephospho-CoA <=> ADP + CoA (R00130, EC 2.7.1.24). Catalysed by dephospho-CoA kinase: Tery_0362.
- 3-Dehydrosphinganine <=> Sphinganine. Sphinganine + NADP+ <=> 3-Dehydrosphinganine + NADPH + H+ (R02978, EC 1.1.1.102). Catalysed by 3-dehydrosphinganine reductase: Tery_3313.
- 3-Aminopropanal <=> beta-Alanine. 3-Aminopropanal + NAD+ + H2O <=> beta-Alanine + NADH + H+ (R00904, EC 1.2.1.3). Catalysed by aldehyde dehydrogenase (NAD+): Tery_2599, Tery_2652.
- D-Glucose 1-phosphate <=> CDP-glucose. CTP + D-Glucose 1-phosphate <=> Diphosphate + CDP-glucose (R00956, EC 2.7.7.33). Catalysed by glucose-1-phosphate cytidylyltransferase: Tery_2260.
- CDP-4-dehydro-6-deoxy-D-glucose <=> CDP-4-dehydro-3,6-dideoxy-D-glucose. CDP-4-dehydro-3,6-dideoxy-D-glucose + NAD+ + H2O <=> CDP-4-dehydro-6-deoxy-D-glucose + NADH + H+ (R03391, EC 1.17.1.1). Catalysed by CDP-4-dehydro-6-deoxyglucose reductase, E1: Tery_2261.
- CDP-4-dehydro-6-deoxy-D-glucose <=> CDP-4-dehydro-3,6-dideoxy-D-glucose. CDP-4-dehydro-3,6-dideoxy-D-glucose + NADP+ + H2O <=> CDP-4-dehydro-6-deoxy-D-glucose + NADPH + H+ (R03392, EC 1.17.1.1). Catalysed by CDP-4-dehydro-6-deoxyglucose reductase, E1: Tery_2261.
- L-Histidine <=> Hercynine. L-Histidine + 3 S-Adenosyl-L-methionine + H+ <=> Hercynine + 3 S-Adenosyl-L-homocysteine (R01169, EC 2.1.1.44). Catalysed by L-histidine Nalpha-methyltransferase: Tery_0089.
- Decaprenol phosphate + UDP-N-acetyl-D-glucosamine <=> GlcNAc-pyrophosphoryldecaprenol. UDP-N-acetyl-D-glucosamine + Decaprenol phosphate <=> UMP + GlcNAc-pyrophosphoryldecaprenol (R12075, EC 2.7.8.35). Catalysed by UDP-GlcNAc:undecaprenyl-phosphate/decaprenyl-phosphate GlcNAc-1-phosphate transferase: Tery_2661.
- 1D-myo-Inositol 3-phosphate <=> myo-Inositol. 1D-myo-Inositol 3-phosphate + H2O <=> myo-Inositol + Orthophosphate (R01187, EC 3.1.3.25). Catalysed by myo-inositol-1(or 4)-monophosphatase: Tery_0756, Tery_4756.
- D-Ribulose 5-phosphate <=> D-Arabinose 5-phosphate. D-Arabinose 5-phosphate <=> D-Ribulose 5-phosphate (R01530, EC 5.3.1.13). Catalysed by arabinose-5-phosphate isomerase: Tery_3105.
- L-Arginine <=> Guanidinoacetate. L-Arginine + Glycine <=> L-Ornithine + Guanidinoacetate (R00565, EC 2.1.4.1). Catalysed by glycine amidinotransferase: Tery_3130.
- 2,5-Dioxopentanoate <=> 2-Oxoglutarate. 2,5-Dioxopentanoate + NADP+ + H2O <=> 2-Oxoglutarate + NADPH + H+ (R00264, EC 1.2.1.3). Catalysed by aldehyde dehydrogenase (NAD+): Tery_2599, Tery_2652.
- (S)-1-Pyrroline-5-carboxylate <=> L-Proline. L-Proline + NAD+ <=> (S)-1-Pyrroline-5-carboxylate + NADH + H+ (R01248, EC 1.5.1.2). Catalysed by pyrroline-5-carboxylate reductase: Tery_4908.
- 1,6-Anhydro-N-acetyl-beta-muramate <=> N-Acetylmuramic acid 6-phosphate. ATP + 1,6-Anhydro-N-acetyl-beta-muramate + H2O <=> ADP + N-Acetylmuramic acid 6-phosphate (R12755, EC 2.7.1.170). Catalysed by anhydro-N-acetylmuramic acid kinase: Tery_3298.
- 3-Phospho-D-glycerate <=> 3-Phosphonooxypyruvate. 3-Phospho-D-glycerate + NAD+ <=> 3-Phosphonooxypyruvate + NADH + H+ (R01513, EC 1.1.1.95). Catalysed by D-3-phosphoglycerate dehydrogenase / 2-oxoglutarate reductase: Tery_4196.
- Succinate semialdehyde <=> Succinate. Succinate semialdehyde + NAD+ + H2O <=> Succinate + NADH + H+ (R00713, EC 1.2.1.16). Catalysed by succinate-semialdehyde dehydrogenase / glutarate-semialdehyde dehydrogenase: Tery_1926.
- Succinate semialdehyde <=> Succinate. Succinate semialdehyde + NADP+ + H2O <=> Succinate + NADPH + H+ (R00714, EC 1.2.1.16, 1.2.1.79). Catalysed by succinate-semialdehyde dehydrogenase / glutarate-semialdehyde dehydrogenase: Tery_1926.
- L-Arogenate <=> L-Tyrosine. L-Arogenate + NADP+ <=> L-Tyrosine + CO2 + NADPH + H+ (R00733, EC 1.3.1.78). Catalysed by arogenate dehydrogenase (NADP+): Tery_2701.
- Phosphatidate <=> CDP-diacylglycerol. CTP + Phosphatidate <=> Diphosphate + CDP-diacylglycerol (R01799, EC 2.7.7.41). Catalysed by phosphatidate cytidylyltransferase: Tery_1291.
- L-Arogenate <=> L-Phenylalanine. L-Arogenate <=> L-Phenylalanine + H2O + CO2 (R00691, EC 4.2.1.51). Catalysed by prephenate dehydratase: Tery_0480.
- N-Acylsphingosine <=> Glucosylceramide. UDP-glucose + N-Acylsphingosine <=> UDP + Glucosylceramide (R01497, EC 2.4.1.80). Catalysed by ceramide glucosyltransferase: Tery_4954.
- gamma-L-Glutamyl-L-cysteine <=> Glutathione. ATP + gamma-L-Glutamyl-L-cysteine + Glycine <=> ADP + Orthophosphate + Glutathione (R00497, EC 6.3.2.3). Catalysed by glutathione synthase: Tery_4206.
- 2-Methyl-6-solanyl-1,4-benzoquinol <=> Plastoquinol-9. S-Adenosyl-L-methionine + 2-Methyl-6-solanyl-1,4-benzoquinol <=> S-Adenosyl-L-homocysteine + Plastoquinol-9 (R10709, EC 2.1.1.295). Catalysed by MPBQ/MSBQ methyltransferase: Tery_2173.
- GDP-4-dehydro-6-deoxy-D-mannose <=> GDP-L-fucose. GDP-L-fucose + NADP+ <=> GDP-4-dehydro-6-deoxy-D-mannose + NADPH + H+ (R05692, EC 1.1.1.271). Catalysed by GDP-L-fucose synthase: Tery_0491.
- UDP-N-acetyl-alpha-D-glucosamine <=> UDP-N-acetyl-D-mannosamine (R00420, EC 5.1.3.14). Catalysed by UDP-N-acetylglucosamine 2-epimerase (non-hydrolysing): Tery_2401.
- Hexadecanoic acid <=> Palmitoyl-CoA. ATP + Hexadecanoic acid + CoA <=> AMP + Palmitoyl-CoA + Diphosphate (R01280, EC 6.2.1.3). Catalysed by long-chain-fatty-acid---CoA ligase: Tery_1829.
- Ubiquinone + NADH + H+ => Ubiquinol + NAD+. Ubiquinone + NADH + H+ + 4 H+ <=> Ubiquinol + NAD+ + 4 H+ (R11945, EC 7.1.1.2). Catalysed by NAD(P)H-quinone oxidoreductase subunit 1: Tery_1579; NAD(P)H-quinone oxidoreductase subunit 2: Tery_2529; NAD(P)H-quinone oxidoreductase subunit 3: Tery_3501; NAD(P)H-quinone oxidoreductase subunit 4: Tery_0349, Tery_0659, Tery_3241; NAD(P)H-quinone oxidoreductase subunit 4L: Tery_1576; NAD(P)H-quinone oxidoreductase subunit 5: Tery_0660, Tery_3853; NAD(P)H-quinone oxidoreductase subunit 6: Tery_1577; NAD(P)H-quinone oxidoreductase subunit H: Tery_4815; NAD(P)H-quinone oxidoreductase subunit I: Tery_1578; NAD(P)H-quinone oxidoreductase subunit J: Tery_3499; NAD(P)H-quinone oxidoreductase subunit K: Tery_3500; NAD(P)H-quinone oxidoreductase subunit L: Tery_4495; NAD(P)H-quinone oxidoreductase subunit M: Tery_2883; NAD(P)H-quinone oxidoreductase subunit N: Tery_3013.
- D-Ribose 5-phosphate <=> 5-Phospho-alpha-D-ribose 1-diphosphate. ATP + D-Ribose 5-phosphate <=> AMP + 5-Phospho-alpha-D-ribose 1-diphosphate (R01049, EC 2.7.6.1). Catalysed by ribose-phosphate pyrophosphokinase: Tery_0597.
- Plastoquinol + Oxidized plastocyanin => Plastoquinone + Reduced plastocyanin. Plastoquinol + 2 Oxidized plastocyanin + 2 H+ <=> Plastoquinone + 2 Reduced plastocyanin + 4 H+ (R03817, EC 7.1.1.6). Catalysed by cytochrome b6-f complex iron-sulfur subunit: Tery_1799.
- Plastoquinone + H2O => Plastoquinol + Oxygen. 2 H2O + 2 Plastoquinone + 4 hn <=> Oxygen + 2 Plastoquinol (R09503, EC 1.10.3.9). Catalysed by photosystem II P680 reaction center D1 protein: Tery_0182, Tery_0183, Tery_4763; photosystem II P680 reaction center D2 protein: Tery_1230.
- Reduced plastocyanin + Oxidized ferredoxin => Oxidized plastocyanin + Reduced ferredoxin. Reduced plastocyanin + Oxidized ferredoxin + hn <=> Oxidized plastocyanin + Reduced ferredoxin (R09542, EC 1.97.1.12). Catalysed by photosystem I P700 chlorophyll a apoprotein A1: Tery_4669; photosystem I P700 chlorophyll a apoprotein A2: Tery_4668; photosystem I iron-sulfur center: Tery_0454.
- 2-Oxoadipate <=> Glutaryl-CoA. 2-Oxoadipate + CoA + NAD+ <=> Glutaryl-CoA + CO2 + NADH + H+ (R01933, EC 1.2.1.-). Catalysed by dihydrolipoyl dehydrogenase: Tery_3171.
- Malonyl-[acyl-carrier protein] + Hexadecanoyl-[acp] <=> 3-Oxostearoyl-[acp]. Hexadecanoyl-[acp] + Malonyl-[acyl-carrier protein] <=> 3-Oxostearoyl-[acp] + Acyl-carrier protein + CO2 (R07762, EC 2.3.1.179). Catalysed by 3-oxoacyl-[acyl-carrier-protein] synthase II: Tery_0451, Tery_0510.
- 3-Oxostearoyl-[acp] <=> (3R)-3-Hydroxyoctadecanoyl-[acyl-carrier protein]. 3-Oxostearoyl-[acp] + NADPH + H+ <=> (3R)-3-Hydroxyoctadecanoyl-[acyl-carrier protein] + NADP+ (R07763, EC 1.1.1.100). Catalysed by 3-oxoacyl-[acyl-carrier protein] reductase: Tery_0696, Tery_3438, Tery_4543.
- (3R)-3-Hydroxyoctadecanoyl-[acyl-carrier protein] <=> (2E)-Octadecenoyl-[acp]. (3R)-3-Hydroxyoctadecanoyl-[acyl-carrier protein] <=> (2E)-Octadecenoyl-[acp] + H2O (R07764, EC 2.3.1.-, 4.2.1.-). Catalysed by 3-hydroxyacyl-[acyl-carrier-protein] dehydratase: Tery_3319.
- (2E)-Octadecenoyl-[acp] <=> Octadecanoyl-[acyl-carrier protein]. (2E)-Octadecenoyl-[acp] + NADH + H+ <=> Octadecanoyl-[acyl-carrier protein] + NAD+ (R07765, EC 1.3.1.9). Catalysed by enoyl-[acyl-carrier protein] reductase I: Tery_2024.
- Octanoic acid <=> [Lipoyl-carrier protein E2]-N6-octanoyl-L-lysine. ATP + Octanoic acid + Lipoyl-carrier protein E2 <=> [Lipoyl-carrier protein E2]-N6-octanoyl-L-lysine + AMP + Diphosphate (R12429, EC 6.3.1.20). Catalysed by lipoate---protein ligase: Tery_3831.
- Retinol <=> Retinal. Retinol + NAD+ <=> Retinal + NADH + H+ (R02124, EC 1.1.1.1). Catalysed by S-(hydroxymethyl)glutathione dehydrogenase / alcohol dehydrogenase: Tery_2840.
- CoA <=> Acyl-carrier protein. CoA + Apo-[acyl-carrier protein] <=> Adenosine 3',5'-bisphosphate + Acyl-carrier protein (R01625, EC 2.7.8.-). Catalysed by 4'-phosphopantetheinyl transferase: Tery_4684.
- Cholesterol <=> 7-Dehydrocholesterol. Cholesterol + Oxygen + NADH + H+ <=> 7-Dehydrocholesterol + NAD+ + 2 H2O (R11007, EC 1.14.19.21). Catalysed by cholesterol 7-desaturase: Tery_0576.
- Cholesterol <=> 7-Dehydrocholesterol. Cholesterol + Oxygen + NADPH + H+ <=> 7-Dehydrocholesterol + NADP+ + 2 H2O (R11008, EC 1.14.19.21). Catalysed by cholesterol 7-desaturase: Tery_0576.
- 2,5-Dichloro-4-oxohex-2-enedioate <=> 2,5-Dichloro-carboxymethylenebut-2-en-4-olide. 2,5-Dichloro-carboxymethylenebut-2-en-4-olide + H2O <=> 2,5-Dichloro-4-oxohex-2-enedioate (R06835, EC 3.1.1.45). Catalysed by carboxymethylenebutenolidase: Tery_0392, Tery_2503.
- L-Glutamate <=> L-Glutamine. L-Glutamine + H2O <=> L-Glutamate + Ammonia (R00256, EC 3.5.1.2, 6.3.5.5). Catalysed by glutaminase: Tery_3991; carbamoyl-phosphate synthase large subunit: Tery_2877; carbamoyl-phosphate synthase small subunit: Tery_2310; phosphoribosylformylglycinamidine synthase subunit PurQ / glutaminase: Tery_1955.
- L-Glutamate <=> D-Glutamate (R00260, EC 5.1.1.3). Catalysed by glutamate racemase: Tery_0161.
- L-Glutamate <=> (S)-1-Pyrroline-5-carboxylate. (S)-1-Pyrroline-5-carboxylate + NAD+ + 2 H2O <=> L-Glutamate + NADH + H+ (R00707, EC 1.2.1.88). Catalysed by RHH-type transcriptional regulator, proline utilization regulon repressor / proline dehydrogenase / delta 1-pyrroline-5-carboxylate dehydrogenase: Tery_3446.
- (4R)-4-Hydroxy-2-oxoglutarate <=> L-erythro-4-Hydroxyglutamate. L-erythro-4-Hydroxyglutamate + 2-Oxoglutarate <=> (4R)-4-Hydroxy-2-oxoglutarate + L-Glutamate (R05052, EC 2.6.1.1). Catalysed by aspartate aminotransferase: Tery_0293; aspartate aminotransferase: Tery_3525.
- L-erythro-4-Hydroxyglutamate <=> L-1-Pyrroline-3-hydroxy-5-carboxylate. L-1-Pyrroline-3-hydroxy-5-carboxylate + NAD+ + 2 H2O <=> L-erythro-4-Hydroxyglutamate + NADH + H+ (R04444, EC 1.2.1.88). Catalysed by RHH-type transcriptional regulator, proline utilization regulon repressor / proline dehydrogenase / delta 1-pyrroline-5-carboxylate dehydrogenase: Tery_3446.
- L-erythro-4-Hydroxyglutamate <=> L-1-Pyrroline-3-hydroxy-5-carboxylate. L-1-Pyrroline-3-hydroxy-5-carboxylate + NADP+ + 2 H2O <=> L-erythro-4-Hydroxyglutamate + NADPH + H+ (R04445, EC 1.2.1.88). Catalysed by RHH-type transcriptional regulator, proline utilization regulon repressor / proline dehydrogenase / delta 1-pyrroline-5-carboxylate dehydrogenase: Tery_3446.
- L-erythro-4-Hydroxyglutamate <=> L-4-Hydroxyglutamate semialdehyde. L-erythro-4-Hydroxyglutamate + NADH + H+ <=> L-4-Hydroxyglutamate semialdehyde + NAD+ + H2O (R05051, EC 1.2.1.88). Catalysed by RHH-type transcriptional regulator, proline utilization regulon repressor / proline dehydrogenase / delta 1-pyrroline-5-carboxylate dehydrogenase: Tery_3446.
- Glyoxylate <=> Glycolate. Glycolate + Acceptor <=> Glyoxylate + Reduced acceptor (R00476, EC 1.1.99.14). Catalysed by glycolate dehydrogenase FAD-linked subunit: Tery_4091; glycolate dehydrogenase FAD-binding subunit: Tery_2054; glycolate dehydrogenase iron-sulfur subunit: Tery_2056.
- Glycine <=> L-Threonine. L-Threonine <=> Glycine + Acetaldehyde (R00751, EC 4.1.2.48). Catalysed by threonine aldolase: Tery_1646.
- L-Aspartate <=> N-Acetyl-L-aspartate. N-Acetyl-L-aspartate + H2O <=> Acetate + L-Aspartate (R00488, EC 3.5.1.15). Catalysed by aspartoacylase: Tery_4698.
- Pyruvate <=> (S)-Lactate. (S)-Lactate + 2 Ferricytochrome c <=> Pyruvate + 2 Ferrocytochrome c + 2 H+ (R00196, EC 1.1.2.3). Catalysed by L-lactate dehydrogenase (cytochrome): Tery_2488.
- Acetate <=> Acetyl adenylate. ATP + Acetate <=> Diphosphate + Acetyl adenylate (R00316, EC 6.2.1.1). Catalysed by acetyl-CoA synthetase: Tery_2371.
- Acetyl adenylate <=> Acetyl-CoA. Acetyl adenylate + CoA <=> AMP + Acetyl-CoA (R00236, EC 6.2.1.1). Catalysed by acetyl-CoA synthetase: Tery_2371.
- Acetaldehyde <=> Acetate. Acetaldehyde + NAD+ + H2O <=> Acetate + NADH + H+ (R00710, EC 1.2.1.3). Catalysed by aldehyde dehydrogenase (NAD+): Tery_2599, Tery_2652.
- Methylphosphonate <=> alpha-D-Ribose 1-methylphosphonate 5-triphosphate. ATP + Methylphosphonate <=> alpha-D-Ribose 1-methylphosphonate 5-triphosphate + Adenine (R10185, EC 2.7.8.37). Catalysed by alpha-D-ribose 1-methylphosphonate 5-triphosphate synthase subunit PhnL: Tery_5002; alpha-D-ribose 1-methylphosphonate 5-triphosphate synthase subunit PhnI: Tery_4999; alpha-D-ribose 1-methylphosphonate 5-triphosphate synthase subunit PhnH: Tery_4998; alpha-D-ribose 1-methylphosphonate 5-triphosphate synthase subunit PhnG: Tery_4997.
- alpha-D-Ribose 1-methylphosphonate 5-triphosphate <=> alpha-D-Ribose 1-methylphosphonate 5-phosphate. alpha-D-Ribose 1-methylphosphonate 5-triphosphate + H2O <=> alpha-D-Ribose 1-methylphosphonate 5-phosphate + Diphosphate (R10186, EC 3.6.1.63). Catalysed by alpha-D-ribose 1-methylphosphonate 5-triphosphate diphosphatase: Tery_5003.
- alpha-D-Ribose 1-methylphosphonate 5-phosphate <=> alpha-D-Ribose 1,2-cyclic phosphate 5-phosphate. alpha-D-Ribose 1-methylphosphonate 5-phosphate + S-Adenosyl-L-methionine + Reduced acceptor <=> alpha-D-Ribose 1,2-cyclic phosphate 5-phosphate + Methane + L-Methionine + 5'-Deoxyadenosine + Acceptor (R10204, EC 4.7.1.1). Catalysed by alpha-D-ribose 1-methylphosphonate 5-phosphate C-P lyase: Tery_5000.
- Pyruvate <=> Acetyl-CoA. Pyruvate + CoA + NAD+ <=> Acetyl-CoA + CO2 + NADH + H+ (R00209, EC 1.2.1.104). Catalysed by pyruvate dehydrogenase E1 component subunit alpha: Tery_5066; pyruvate dehydrogenase E1 component subunit beta: Tery_5078; dihydrolipoyl dehydrogenase: Tery_3171; pyruvate dehydrogenase E2 component (dihydrolipoyllysine-residue acetyltransferase): Tery_1831.
- L-Cysteate <=> 3-Sulfopyruvate. L-Cysteate + 2-Oxoglutarate <=> 3-Sulfopyruvate + L-Glutamate (R02433, EC 2.6.1.1). Catalysed by aspartate aminotransferase: Tery_0293; aspartate aminotransferase: Tery_3525.
- D-Alanine <=> D-Alanyl-D-alanine. ATP + 2 D-Alanine <=> ADP + Orthophosphate + D-Alanyl-D-alanine (R01150, EC 6.3.2.4). Catalysed by D-alanine-D-alanine ligase: Tery_2970, Tery_2971, Tery_4217.
- Pyruvate <=> Mercaptopyruvate. Mercaptopyruvate + Thioredoxin <=> Hydrogen sulfide + Pyruvate + Thioredoxin disulfide (R03105, EC 2.8.1.2). Catalysed by thiosulfate/3-mercaptopyruvate sulfurtransferase: Tery_0556, Tery_4532.
- 3-Sulfinylpyruvate <=> 3-Sulfino-L-alanine. 3-Sulfino-L-alanine + 2-Oxoglutarate <=> 3-Sulfinylpyruvate + L-Glutamate (R02619, EC 2.6.1.1). Catalysed by aspartate aminotransferase: Tery_0293; aspartate aminotransferase: Tery_3525.
- L-Cysteine + [Enzyme]-cysteine <=> [Enzyme]-S-sulfanylcysteine. [Enzyme]-cysteine + L-Cysteine <=> [Enzyme]-S-sulfanylcysteine + L-Alanine (R07460, EC 2.8.1.7). Catalysed by cysteine desulfurase: Tery_1872, Tery_4044, Tery_4134.
- Mercaptopyruvate <=> L-Cysteine. L-Cysteine + 2-Oxoglutarate <=> Mercaptopyruvate + Glutamate (R00896, EC 2.6.1.1). Catalysed by aspartate aminotransferase: Tery_0293; aspartate aminotransferase: Tery_3525.
- Phosphoenolpyruvate <=> Pyruvate. Nucleoside triphosphate + Pyruvate <=> NDP + Phosphoenolpyruvate (R02320, EC 2.7.1.40). Catalysed by pyruvate kinase: Tery_2926.
- Oxaloacetate <=> L-Aspartate. L-Aspartate + H2O + Oxygen <=> Oxaloacetate + Ammonia + Hydrogen peroxide (R00357, EC 1.4.3.16). Catalysed by L-aspartate oxidase: Tery_2445.
- 2-Oxoglutarate <=> Succinyl-CoA. 2-Oxoglutarate + CoA + NAD+ <=> Succinyl-CoA + CO2 + NADH + H+ (R08549, EC 1.2.1.105). Catalysed by dihydrolipoyl dehydrogenase: Tery_3171.
- D-Glutamate <=> D-Glutamine. D-Glutamine + H2O <=> D-Glutamate + Ammonia (R01579, EC 3.5.1.2). Catalysed by glutaminase: Tery_3991; phosphoribosylformylglycinamidine synthase subunit PurQ / glutaminase: Tery_1955.
- trans,trans-Farnesyl diphosphate <=> Squalene. 2 trans,trans-Farnesyl diphosphate + NADPH + H+ <=> Squalene + 2 Diphosphate + NADP+ (R06223, EC 2.5.1.21). Catalysed by farnesyl-diphosphate farnesyltransferase: Tery_2043.
- Succinate semialdehyde <=> 2,4-Dihydroxyhept-2-enedioate. Succinate semialdehyde + Pyruvate <=> 2,4-Dihydroxyhept-2-enedioate (R01647, EC 4.1.2.52). Catalysed by 4-hydroxy-2-oxoheptanedioate aldolase: Tery_2821.
- (S)-3-Hydroxyisobutyrate <=> (S)-Methylmalonate semialdehyde. (S)-3-Hydroxyisobutyrate + NAD+ <=> (S)-Methylmalonate semialdehyde + NADH + H+ (R05066, EC 1.1.1.31). Catalysed by 3-hydroxyisobutyrate dehydrogenase: Tery_2969.
- (S)-Methylmalonate semialdehyde <=> Methylmalonate. (S)-Methylmalonate semialdehyde + NAD+ + H2O <=> Methylmalonate + NADH + H+ (R03869, EC 1.2.1.3). Catalysed by aldehyde dehydrogenase (NAD+): Tery_2599, Tery_2652.
- Phenylpyruvate <=> 2-Hydroxyphenylacetate. Phenylpyruvate + Oxygen <=> 2-Hydroxyphenylacetate + CO2 (R01372, EC 1.13.11.27). Catalysed by 4-hydroxyphenylpyruvate dioxygenase: Tery_4182.
- Phenylpyruvate <=> 2-Hydroxy-3-phenylpropenoate (R01378, EC 5.3.2.1). Catalysed by phenylpyruvate tautomerase: Tery_1915.
- 2-Phenylacetamide <=> Phenylacetic acid. 2-Phenylacetamide + H2O <=> Phenylacetic acid + Ammonia (R02540, EC 3.5.1.4). Catalysed by amidase: Tery_1350.
- 3-(4-Hydroxyphenyl)pyruvate <=> 2-Hydroxy-3-(4-hydroxyphenyl)propenoate (R03342, EC 5.3.2.1). Catalysed by phenylpyruvate tautomerase: Tery_1915.
- (S)-4-Hydroxymandelate <=> 4-Hydroxyphenylglyoxylate. (S)-4-Hydroxymandelate + Oxygen <=> 4-Hydroxyphenylglyoxylate + Hydrogen peroxide (R06633, EC 1.1.3.46). Catalysed by 4-hydroxymandelate oxidase: Tery_2398.
- Itaconate <=> Itaconyl-CoA. ATP + Itaconate + CoA <=> ADP + Orthophosphate + Itaconyl-CoA (R02404, EC 6.2.1.5). Catalysed by succinyl-CoA synthetase alpha subunit: Tery_2751; succinyl-CoA synthetase beta subunit: Tery_2750.
- D-Ribulose 5-phosphate <=> D-Ribulose. ATP + D-Ribulose <=> ADP + D-Ribulose 5-phosphate (R01526, EC 2.7.1.47). Catalysed by D-ribulokinase: Tery_0974.
- GTP <=> Guanosine 3'-diphosphate 5'-triphosphate. ATP + GTP <=> AMP + Guanosine 3'-diphosphate 5'-triphosphate (R00429, EC 2.7.6.5). Catalysed by GTP diphosphokinase / guanosine-3',5'-bis(diphosphate) 3'-diphosphatase: Tery_2653.
- Guanosine 3'-diphosphate 5'-triphosphate <=> Guanosine 3',5'-bis(diphosphate). Guanosine 3'-diphosphate 5'-triphosphate + H2O <=> Guanosine 3',5'-bis(diphosphate) + Orthophosphate (R03409, EC 3.6.1.11, 3.6.1.40). Catalysed by exopolyphosphatase / guanosine-5'-triphosphate,3'-diphosphate pyrophosphatase: Tery_0231.
- Guanosine 3',5'-bis(diphosphate) <=> GDP. Guanosine 3',5'-bis(diphosphate) + H2O <=> GDP + Diphosphate (R00336, EC 3.1.7.2). Catalysed by GTP diphosphokinase / guanosine-3',5'-bis(diphosphate) 3'-diphosphatase: Tery_2653.
- GDP <=> GTP. GTP + Pyruvate <=> GDP + Phosphoenolpyruvate (R00430, EC 2.7.1.40). Catalysed by pyruvate kinase: Tery_2926.
